# Cardiolipin Biosynthesis CL(8:0/10:0/14:0/23:0) (SMP0304254)

Organism: Mus musculus
Category: Metabolite Pathway / Metabolic

## Description
Cardiolipin (CL) is an important component of the inner mitochondrial membrane where it constitutes about 20% of the total lipid composition. It is essential for the optimal function of numerous enzymes that are involved in mitochondrial energy metabolism (Wikipedia). Cardiolipin biosynthesis occurs mainly in the mitochondria, but there also exists an alternative synthesis route for CDP-diacylglycerol that takes place in the endoplasmic reticulum. This second route may supplement this pathway. All membrane-localized enzymes are coloured dark green in the image. First, dihydroxyacetone phosphate (or glycerone phosphate) from glycolysis is used by the cytosolic enzyme glycerol-3-phosphate dehydrogenase [NAD(+)] to synthesize sn-glycerol 3-phosphate. Second, the mitochondrial outer membrane enzyme glycerol-3-phosphate acyltransferase esterifies an acyl-group to the sn-1 position of sn-glycerol 3-phosphate to form 1-acyl-sn-glycerol 3-phosphate (lysophosphatidic acid or LPA). Third, the enzyme 1-acyl-sn-glycerol-3-phosphate acyltransferase converts LPA into phosphatidic acid (PA or 1,2-diacyl-sn-glycerol 3-phosphate) by esterifying an acyl-group to the sn-2 position of the glycerol backbone. PA is then transferred to the inner mitochondrial membrane to continue cardiolipin synthesis. Fourth, magnesium-dependent phosphatidate cytidylyltransferase catalyzes the conversion of PA into CDP-diacylglycerol. Fifth, CDP-diacylglycerol--glycerol-3-phosphate 3-phosphatidyltransferase synthesizes phosphatidylglycerophosphate (PGP). Sixth, phosphatidylglycerophosphatase and protein-tyrosine phosphatase dephosphorylates PGP to form phosphatidylglycerol (PG). Last, cardiolipin synthase catalyzes the synthesis of cardiolipin by transferring a phosphatidyl group from a second CDP-diacylglycerol to PG. It requires a divalent metal cation cofactor.

## References
PMID 3027100, PMID 3755721, PMID 3015943, PMID 1721057, PMID 16682971, PMID 16141072